JX_bin_29_pep (JianfengLiu1/Biohydrogen_GEMs_iMeta): Lipid Metabolism
Organism: an organism or community that the file does not name
3 reactions and 2 genes.
The model file names no subsystems; reactions are grouped by the subsystem or pathway that their identifiers have in BiGG, VMH, KEGG or MetaCyc, so a group may be only a fragment of its pathway.

1. Glycerophosphodiester phosphodiesterase (Glycerophosphoglycerol) (GPDDA4_1)
   Glycerophosphoglycerol [extracellular space] + H2O [cytosol] => Glycerol 3-phosphate [cytosol] + Glycerol [cytosol] + H+ [cytosol]

2. Glycerol kinase (reversible) (GLYK1)
   ATP + Glycerol => ADP + Glycerol 3-phosphate + H+  (cytosol)
   Genes: JX_bin_29_GM000638

3. NAD diphosphatase, peroxisomal (NADDPp_1)
   H2O + NAD+ <=> AMP + NMN + 2 H+  (cytosol)
   Genes: JX_bin_29_GM000741

Genes: JX_bin_29_GM000638, JX_bin_29_GM000741